Pathway: Glutathione metabolism - Legionella pneumophila subsp. pneumophila Philadelphia 1 (serogroup 1)
KEGG pathway lpn00480
Organism: Legionella pneumophila subsp. pneumophila Philadelphia 1 (serogroup 1) (Prokaryotes > Bacteria > other Gammaproteobacteria > Legionella)
The steps and any description are KEGG's general ones. This genome's genes are matched to them by orthology.
Class: Metabolism > Metabolism of other amino acids

## Glutathione biosynthesis, glutamate => glutathione (module M00118, complete in this genome)
1) L-Glutamate => gamma-L-Glutamyl-L-cysteine. ATP + L-Glutamate + L-Cysteine <=> ADP + Orthophosphate + gamma-L-Glutamyl-L-cysteine (R00894, EC 6.3.2.2). Catalysed by glutamate---cysteine ligase: lpg1847; glutamate---cysteine ligase / carboxylate-amine ligase: lpg2719.
2) gamma-L-Glutamyl-L-cysteine => Glutathione. ATP + gamma-L-Glutamyl-L-cysteine + Glycine <=> ADP + Orthophosphate + Glutathione (R00497, EC 6.3.2.3). Catalysed by glutathione synthase: gshB (lpg1846).

## Further reactions
- NADPH + Glutathione disulfide => NADP+ + Glutathione. 2 Glutathione + NADP+ <=> Glutathione disulfide + NADPH + H+ (R00115, EC 1.8.1.7). Catalysed by glutathione reductase (NADPH): gor (lpg0578).
- Glutathione => Cys-Gly + L-Glutamate. Glutathione + H2O <=> Cys-Gly + L-Glutamate (R00494, EC 3.4.19.13). Catalysed by gamma-glutamyltranspeptidase / glutathione hydrolase: lpg0549.
- Cys-Gly => Glycine + L-Cysteine. Cys-Gly + H2O <=> L-Cysteine + Glycine (R00899, EC 3.4.11.1, 3.4.11.2). Catalysed by leucyl aminopeptidase: pepA (lpg2631), lpg2634; aminopeptidase N: pepN (lpg2809), pepN (lpg1497).
- Glutathione + L-Amino acid => (5-L-Glutamyl)-L-amino acid + Cys-Gly. Glutathione + L-Amino acid <=> Cys-Gly + (5-L-Glutamyl)-L-amino acid (R01262, EC 2.3.2.2). Catalysed by gamma-glutamyltranspeptidase / glutathione hydrolase: lpg0549.
- RX + Glutathione => R-S-Glutathione. RX + Glutathione <=> Halide + R-S-Glutathione (R03522, EC 2.5.1.18). Catalysed by glutathione S-transferase: gst (lpg1908).
- R-S-Glutathione => R-S-Cysteinylglycine + L-Glutamate. R-S-Glutathione + H2O <=> R-S-Cysteinylglycine + L-Glutamate (R03916, EC 2.3.2.2). Catalysed by gamma-glutamyltranspeptidase / glutathione hydrolase: lpg0549.
- R-S-Cysteinylglycine => S-Substituted L-cysteine + Glycine. R-S-Cysteinylglycine + H2O <=> S-Substituted L-cysteine + Glycine (R04951, EC 3.4.11.1, 3.4.11.2). Catalysed by leucyl aminopeptidase: pepA, lpg2634; aminopeptidase N: pepN.
- NADP+ => NADPH. Isocitrate + NADP+ <=> 2-Oxoglutarate + CO2 + NADPH + H+ (R00267, EC 1.1.1.42). Catalysed by isocitrate dehydrogenase: icd (lpg0816).
- NADP+ => NADPH. beta-D-Glucose 6-phosphate + NADP+ <=> D-Glucono-1,5-lactone 6-phosphate + NADPH + H+ (R02736, EC 1.1.1.363, 1.1.1.49). Catalysed by glucose-6-phosphate 1-dehydrogenase: zwf (lpg0416).

## Modules complete in this genome
- Glutathione biosynthesis, glutamate => glutathione (M00118)
